One subsystem of KBase model GCF_000011805.1, a genome-scale metabolic model of Aliivibrio fischeri ES114: 4 reactions and 4 genes.
The model file names no subsystems; reactions are grouped by the subsystem or pathway that their identifiers have in BiGG, VMH, KEGG or MetaCyc, so a group may be only a fragment of its pathway.

reaction | equation | compartment | EC | gene rule | PMID
AMP,sulfite:thioredoxin-disulfide oxidoreductase(adenosine-5'-phosphosulfate-forming) | APS + trdrd => AMP + H+ + Sulfite + trdox | cytosol | 1.8.4.10 | VF_RS01515 [VF_0312] | -
thiosulfate:cyanide sulfurtranserase | HCN + H2S2O3 <=> H+ + Sulfite + Thiocyanate | cytosol | 2.8.1.1 | glpE [VF_2448] | -
hydrogen-sulfide:NADP+ oxidoreductase | 3 H2O + 3 NADP + H2S <=> 3 NADPH + 3 H+ + Sulfite | cytosol | 1.8.1.2, 1.8.2.2 | VF_RS01505 [VF_0310] and cysI [VF_0311] | -
adenosine 3',5'-bisphosphate,sulfite:oxidized-thioredoxin oxidoreductase (3'-phosphoadenosine-5'-phosphosulfate -forming) | 3-phosphoadenylylsulfate + trdrd => Adenosine 3-5-bisphosphate + H+ + Sulfite + trdox | cytosol | 1.8.4.8 | VF_RS01515 [VF_0312] | -

Genes: VF_RS01515, glpE, VF_RS01505, cysI

Subsystem: Sulfur metabolism